# De Novo Triacylglycerol Biosynthesis TG(8:0/a-13:0/a-21:0) (SMP0037387, PW038290)

Organism: Homo sapiens
Category: Metabolic

## Description
A triglyceride (TG, triacylglycerol, TAG, or triacylglyceride) is an ester derived from glycerol and three fatty acids. Triglycerides are the main constituents of body fat in humans and other animals, as well as vegetable fat. They are also present in the blood to enable the bidirectional transference of adipose fat and blood glucose from the liver, and are a major component of human skin oils. (Wikipedia) De novo biosynthesis of triglycerides is also known as the phosphatidic acid pathway, and it is mainly associated with the liver and adipose tissue. All membrane-localized enzymes are coloured dark green in the image. First, dihydroxyacetone phosphate (or glycerone phosphate) from glycolysis is used by the cytosolic enzyme glycerol-3-phosphate dehydrogenase [NAD(+)] to synthesize sn-glycerol 3-phosphate. Second, the mitochondrial outer membrane enzyme glycerol-3-phosphate acyltransferase esterifies an acyl-group to the sn-1 position of sn-glycerol 3-phosphate to form 1-acyl-sn-glycerol 3-phosphate (lysophosphatidic acid or LPA). The next three steps are localized to the endoplasmic reticulum membrane. The enzyme 1-acyl-sn-glycerol-3-phosphate acyltransferase converts LPA into phosphatidic acid (1,2-diacyl-sn-glycerol 3-phosphate) by esterifying an acyl-group to the sn-2 position of the glycerol backbone. Next, magnesium-dependent phosphatidate phosphatase catalyzes the conversion of phosphatidic acid into diacylglycerol. Last, the enzyme diacylglycerol O-acyltransferase synthesizes triacylglycerol from diacylglycerol and a fatty acyl-CoA.

## Reactions
1. NADH + Dihydroxyacetone phosphate + Hydrogen Ion => NAD + Glycerol 3-phosphate; catalyst: Glycerol-3-phosphate dehydrogenase [NAD(+)], cytoplasmic (GPD1)
2. Octanoyl-CoA + Glycerol 3-phosphate => Coenzyme A + LPA(8:0/0:0); catalyst: Glycerol-3-phosphate acyltransferase 1, mitochondrial (GPAM)
3. LPA(8:0/0:0) + Anteisotridecanoyl-CoA => Coenzyme A + PA(8:0/a-13:0); catalyst: 1-acyl-sn-glycerol-3-phosphate acyltransferase alpha (AGPAT1)
4. Water + PA(8:0/a-13:0) => DG(8:0/a-13:0/0:0) + Phosphate; catalyst: Phosphatidate phosphatase LPIN1 (LPIN1)
5. Anteisoheneicosanoyl-CoA + DG(8:0/a-13:0/0:0) => Coenzyme A + TG(8:0/a-13:0/a-21:0); catalyst: Diacylglycerol O-acyltransferase 1 (DGAT1)

## Linked pathways
Glycolysis via Dihydroxyacetone phosphate

## Proteins
Glycerol-3-phosphate acyltransferase 1, mitochondrial (GPAM, Q9HCL2); Glycerol-3-phosphate dehydrogenase [NAD(+)], cytoplasmic (GPD1, P21695); 1-acyl-sn-glycerol-3-phosphate acyltransferase alpha (AGPAT1, Q99943); Diacylglycerol O-acyltransferase 1 (DGAT1, O75907); Phosphatidate phosphatase LPIN1 (LPIN1, Q14693)

## Metabolites
Anteisoheneicosanoyl-CoA; Anteisotridecanoyl-CoA; Coenzyme A; DG(8:0/a-13:0/0:0); Dihydroxyacetone phosphate; Glycerol 3-phosphate; Hydrogen Ion; LPA(8:0/0:0); NAD; NADH; Octanoyl-CoA; PA(8:0/a-13:0); Phosphate; TG(8:0/a-13:0/a-21:0); Water

## References
PMID 18238778, PMID 21873652, PMID 16214399, PMID 8944226, PMID 24549054, PMID 7772607, PMID 14702039, PMID 17974005